Pyruvate metabolism in Lachnoclostridium nov ERR2230109
Subsystem of AGORA2 Lachnoclostridium nov ERR2230109, a genome-scale metabolic model of Lachnoclostridium nov ERR2230109, version 2.01. It holds 16 reactions and 40 genes.
Reactions are grouped by the subsystem they have in other AGORA2 strains.

- Aminoacetaldehyde + H2O + NAD+ ⇌ Glycine + 2 H+ + NADH in the cytoplasm. aldehyde dehydrogenase (aminoacetaldehyde, nad[c]) (EC 1.2.1.3), encoded by ERR2230109.contigs.RAST.CDS.3027.
- Acetaldehyde + CoA + NAD+ ⇌ Acetyl-CoA + H+ + NADH in the cytoplasm. acetaldehyde dehydrogenase (acetylating) (EC 1.2.1.10), encoded by ERR2230109.contigs.RAST.CDS.222 or ERR2230109.contigs.RAST.CDS.2343 or ERR2230109.contigs.RAST.CDS.1187 or ERR2230109.contigs.RAST.CDS.525.
- Acetyl-CoA + Carboxybiotin-carboxyl-carrier protein → Holocarboxylase (biotin covalent bound to Lys residue of apoC) + Malonyl-CoA in the cytoplasm. Acetyl-CoA:carbon-dioxide ligase (ADP-forming) (EC 6.4.1.2), encoded by (ERR2230109.contigs.RAST.CDS.2648 or ERR2230109.contigs.RAST.CDS.1072) and ERR2230109.contigs.RAST.CDS.2648.
- Acetyl-CoA + CO2 + Reduced ferredoxin ⇌ CoA + Oxidized ferredoxin + H+ + Pyruvate in the cytoplasm. Pyruvate-flavodoxin oxidoreductase (EC 1.2.7.-) (EC 1.2.7.1), encoded by ERR2230109.contigs.RAST.CDS.174 or ERR2230109.contigs.RAST.CDS.177 or ERR2230109.contigs.RAST.CDS.176 or ERR2230109.contigs.RAST.CDS.175 or ERR2230109.contigs.RAST.CDS.1104.
- CoA + Pyruvate → Acetyl-CoA + Formate in the cytoplasm. pyruvate formate lyase (EC 2.3.1.54), encoded by ERR2230109.contigs.RAST.CDS.225 or ERR2230109.contigs.RAST.CDS.2339 or ERR2230109.contigs.RAST.CDS.1587 or ERR2230109.contigs.RAST.CDS.1563 or ERR2230109.contigs.RAST.CDS.248 or ERR2230109.contigs.RAST.CDS.247 or ERR2230109.contigs.RAST.CDS.2572 or ERR2230109.contigs.RAST.CDS.2340 or ERR2230109.contigs.RAST.CDS.2571 or ERR2230109.contigs.RAST.CDS.1562 or ERR2230109.contigs.RAST.CDS.226 or ERR2230109.contigs.RAST.CDS.249.
- Acetyl-CoA + phosphate ⇌ Acetyl phosphate + CoA in the cytoplasm. phosphotransacetylase (EC 2.3.1.8), encoded by ERR2230109.contigs.RAST.CDS.2047.
- Acetate + ATP ⇌ Acetyl phosphate + ADP in the cytoplasm. acetate kinase (EC 2.7.2.1), encoded by ERR2230109.contigs.RAST.CDS.2046 or ERR2230109.contigs.RAST.CDS.2752.
- D-Glyceraldehyde + H+ + NADH ⇌ Glycerol + NAD+ in the cytoplasm. alcohol dehydrogenase (glycerol) (EC 1.1.1.1), encoded by ERR2230109.contigs.RAST.CDS.2343 or ERR2230109.contigs.RAST.CDS.2338 or ERR2230109.contigs.RAST.CDS.1187 or ERR2230109.contigs.RAST.CDS.2641 or ERR2230109.contigs.RAST.CDS.525 or ERR2230109.contigs.RAST.CDS.222 or ERR2230109.contigs.RAST.CDS.688 or ERR2230109.contigs.RAST.CDS.168 or ERR2230109.contigs.RAST.CDS.1523 or ERR2230109.contigs.RAST.CDS.2136.
- butanol + NAD+ ⇌ Butanal + H+ + NADH in the cytoplasm. alcohol dehydrogenase (butanol) (EC 1.1.1.-), encoded by unknown gene and ERR2230109.contigs.RAST.CDS.1026.
- glycerone + Phosphoenolpyruvate → Dihydroxyacetone phosphate + Pyruvate in the cytoplasm. Dihydroxyacetone phosphotransferase (EC 2.7.1.121), encoded by ERR2230109.contigs.RAST.CDS.2565 or ERR2230109.contigs.RAST.CDS.2566.
- Dihydroxyacetone phosphate → methylglyoxal + phosphate in the cytoplasm. Methylglyoxal Synthase (EC 4.2.3.3), encoded by ERR2230109.contigs.RAST.CDS.1910.
- H2O + (R)-S-lactoylglutathionate(1-) → Reduced glutathione + H+ + D-lactate in the cytoplasm. Hydroxyacylglutathione Hydrolase (EC 3.1.2.6), encoded by ERR2230109.contigs.RAST.CDS.2810.
- 2 Ferricytochrome c + L-lactate → 2 Ferrocytochrome C + 2 H+ + Pyruvate in the cytoplasm. L-Lactate dehydrogenase, irreversible, encoded by ERR2230109.contigs.RAST.CDS.535.
- L-lactate + Ubiquinone-8 → Pyruvate + Ubiquinol-8 in the cytoplasm. L-Lactate dehydrogenase (ubiquinone) (EC 1.1.2.3), encoded by ERR2230109.contigs.RAST.CDS.535.
- L-lactate + Menaquinone 8 → Menaquinol 8 + Pyruvate in the cytoplasm. L-Lactate dehydrogenase (menaquinone) (EC 1.1.2.3), encoded by ERR2230109.contigs.RAST.CDS.535.
- L-malate + NADP+ → CO2 + NADPH + Pyruvate in the cytoplasm. Malic Enzyme (NADP) (EC 1.1.1.40), encoded by ERR2230109.contigs.RAST.CDS.885.

Genes: ERR2230109.contigs.RAST.CDS.3027, ERR2230109.contigs.RAST.CDS.222, ERR2230109.contigs.RAST.CDS.2343, ERR2230109.contigs.RAST.CDS.1187, ERR2230109.contigs.RAST.CDS.525, ERR2230109.contigs.RAST.CDS.2648, ERR2230109.contigs.RAST.CDS.1072, ERR2230109.contigs.RAST.CDS.2046, ERR2230109.contigs.RAST.CDS.2752, ERR2230109.contigs.RAST.CDS.2338, ERR2230109.contigs.RAST.CDS.2641, ERR2230109.contigs.RAST.CDS.688, ERR2230109.contigs.RAST.CDS.168, ERR2230109.contigs.RAST.CDS.1523, ERR2230109.contigs.RAST.CDS.2136, ERR2230109.contigs.RAST.CDS.1026, ERR2230109.contigs.RAST.CDS.2565, ERR2230109.contigs.RAST.CDS.2566, ERR2230109.contigs.RAST.CDS.2810, ERR2230109.contigs.RAST.CDS.535, ERR2230109.contigs.RAST.CDS.885, ERR2230109.contigs.RAST.CDS.1910, ERR2230109.contigs.RAST.CDS.225, ERR2230109.contigs.RAST.CDS.2339, ERR2230109.contigs.RAST.CDS.1587, ERR2230109.contigs.RAST.CDS.1563, ERR2230109.contigs.RAST.CDS.248, ERR2230109.contigs.RAST.CDS.247, ERR2230109.contigs.RAST.CDS.2572, ERR2230109.contigs.RAST.CDS.2340, ERR2230109.contigs.RAST.CDS.2571, ERR2230109.contigs.RAST.CDS.1562, ERR2230109.contigs.RAST.CDS.226, ERR2230109.contigs.RAST.CDS.249, ERR2230109.contigs.RAST.CDS.174, ERR2230109.contigs.RAST.CDS.177, ERR2230109.contigs.RAST.CDS.176, ERR2230109.contigs.RAST.CDS.175, ERR2230109.contigs.RAST.CDS.1104, ERR2230109.contigs.RAST.CDS.2047